L_lactis_310 (DriesClose/Validation-PaRMMoSaHN): NAD phosphorylation and dephosphorylation
Organism: an organism or community that the file does not name
6 reactions and 1 gene.

- ATP + NAD => H+ + ADP + NADP in the cytosol. ATP:NAD+ 2'-phosphotransferase (EC 2.7.1.23), encoded by MAHDIM_02465. KEGG R00104; MetaNetX MNXR101882.
- NAD + GTP => H+ + NADP + GDP in the cytosol. NAD kinase (GTP) (EC 2.7.1.23), encoded by MAHDIM_02465.
- NAD + dATP => H+ + NADP + dADP in the cytosol. NAD kinase (dATP) (EC 2.7.1.23), encoded by MAHDIM_02465.
- NAD + dGTP => H+ + NADP + dGDP in the cytosol. NAD kinase (dGTP) (EC 2.7.1.23), encoded by MAHDIM_02465.
- NAD + dCTP => H+ + NADP + dCDP in the cytosol. NAD kinase (dCTP) (EC 2.7.1.23), encoded by MAHDIM_02465.
- NAD + TTP => H+ + NADP + dTDP in the cytosol. NAD kinase (dTTP) (EC 2.7.1.23), encoded by MAHDIM_02465.